Organism: Bos taurus
Category: Metabolite Pathway / Metabolic
Propagated by homology from SMP0037252

Summary:
A triglyceride (TG, triacylglycerol, TAG, or triacylglyceride) is an ester derived from glycerol and three fatty acids. Triglycerides are the main constituents of body fat in humans and other animals, as well as vegetable fat. They are also present in the blood to enable the bidirectional transference of adipose fat and blood glucose from the liver, and are a major component of human skin oils (Wikipedia). De novo biosynthesis of triglycerides is also known as the phosphatidic acid pathway, and it is mainly associated with the liver and adipose tissue. All membrane-localized enzymes are coloured dark green in the image. First, dihydroxyacetone phosphate (or glycerone phosphate) from glycolysis is used by the cytosolic enzyme glycerol-3-phosphate dehydrogenase [NAD(+)] to synthesize sn-glycerol 3-phosphate. Second, the mitochondrial outer membrane enzyme glycerol-3-phosphate acyltransferase esterifies an acyl-group to the sn-1 position of sn-glycerol 3-phosphate to form 1-acyl-sn-glycerol 3-phosphate (lysophosphatidic acid or LPA). The next three steps are localized to the endoplasmic reticulum membrane. The enzyme 1-acyl-sn-glycerol-3-phosphate acyltransferase converts LPA into phosphatidic acid (1,2-diacyl-sn-glycerol 3-phosphate) by esterifying an acyl-group to the sn-2 position of the glycerol backbone. Next, magnesium-dependent phosphatidate phosphatase catalyzes the conversion of phosphatidic acid into diacylglycerol. Last, the enzyme diacylglycerol O-acyltransferase synthesizes triacylglycerol from diacylglycerol and a fatty acyl-CoA.

Reactions and transport:
1. NADH + Dihydroxyacetone phosphate + Hydrogen Ion => NAD + Glycerol 3-phosphate; catalysed by Glycerol-3-phosphate dehydrogenase [NAD(+)], cytoplasmic (GPD1)
2. Octanoyl-CoA + Glycerol 3-phosphate => Coenzyme A + LPA(8:0/0:0); catalysed by Dihydroxyacetone phosphate acyltransferase (GNPAT)
3. Transport: LPA(8:0/0:0) [Mitochondrial Outer Membrane] => LPA(8:0/0:0) [Endoplasmic Reticulum Membrane]
4. LPA(8:0/0:0) + Palmityl-CoA => Coenzyme A + PA(8:0/16:0); catalysed by 1-acyl-sn-glycerol-3-phosphate acyltransferase alpha (AGPAT1)
5. Water + PA(8:0/16:0) => DG(8:0/16:0/0:0) + Phosphate; catalysed by Lipin 1 (LPIN1)
6. Isotetracosanoyl-CoA + DG(8:0/16:0/0:0) => Coenzyme A + TG(8:0/16:0/i-24:0); catalysed by Diacylglycerol O-acyltransferase 1 (DGAT1)

Linked pathways:
Glycolysis via Dihydroxyacetone phosphate

Proteins:
Glycerol-3-phosphate dehydrogenase [NAD(+)], cytoplasmic (GPD1, Q5EA88); Dihydroxyacetone phosphate acyltransferase (GNPAT, A4IF87); Lipin 1 (LPIN1, E1BPE8); Diacylglycerol O-acyltransferase 1 (DGAT1, Q8MK44); 1-acyl-sn-glycerol-3-phosphate acyltransferase alpha (AGPAT1, Q95JH2)

Metabolites:
Coenzyme A; DG(8:0/16:0/0:0); Dihydroxyacetone phosphate; Glycerol 3-phosphate; Hydrogen Ion; Isotetracosanoyl-CoA; LPA(8:0/0:0); NAD; NADH; Octanoyl-CoA; PA(8:0/16:0); Palmityl-CoA; Phosphate; TG(8:0/16:0/i-24:0); Water

References:
PMID 8944226, PMID 16305752, PMID 11860120, PMID 19393038, PMID 11827942, PMID 12077321

Pathway: De Novo Triacylglycerol Biosynthesis TG(8:0/16:0/i-24:0) (SMP0110150, PW111193)